Propanoate metabolism in Corynebacterium terpenotabidum Y-11
Subsystem of KBase model GCF_000418365.1, a genome-scale metabolic model of Corynebacterium terpenotabidum Y-11. It holds 5 reactions and 5 genes.
The model file names no subsystems; reactions are grouped by the subsystem or pathway that their identifiers have in BiGG, VMH, KEGG or MetaCyc, so a group may be only a fragment of its pathway.

1. propanoyl-CoA:oxaloacetate C-propanoyltransferase (thioester-hydrolysing, 1-carboxyethyl-forming) (rxn00679_c0), EC 2.3.3.5, 4.1.3.31
   H2O + Oxaloacetate + Propionyl-CoA -> CoA + H+ + 2-Methylcitrate  (cytosol)
   Genes: A606_RS02515

2. 2-Hydroxybutane-1,2,3-tricarboxylate hydro-lyase (rxn03060_c0), EC 4.2.1.79
   2-Methylcitrate <-> H2O + cis-2-Methylaconitate  (cytosol)
   Genes: A606_RS02525

3. (2S,3R)-3-hydroxybutane-1,2,3-tricarboxylate pyruvate-lyase (succinate-forming) (rxn00289_c0), EC 4.1.3.30
   Methylisocitrate <-> Pyruvate + Succinate  (cytosol)
   Genes: A606_RS02520

4. propanoyl-CoA:phosphate propanoyltransferase (rxn00670_c0), EC 2.3.1.-, 2.3.1.222, 2.3.1.8
   Phosphate + Propionyl-CoA <-> CoA + Propionyl phosphate  (cytosol)
   Genes: A606_RS01790

5. ATP:propanoate phosphotransferase (rxn00985_c0), EC 2.7.2.1, 2.7.2.15
   ATP + Propionate <-> ADP + Propionyl phosphate  (cytosol)
   Genes: A606_RS01795

Genes: A606_RS02515, A606_RS02520, A606_RS01790, A606_RS02525, A606_RS01795